modelPP_galactosidase (edkerk/pcSecYeastSpecies): Reactions with no subsystem (part 100 of 115)
Organism: Komagataella phaffii GS115
18090 reactions and 849 genes.

16446. r_PAS_chr1-4_0334_subunit_degradation
   994 H2O + 994 ATP + PAS_chr1-4_0334_subunit => 994 H+ + 994 Phosphate + 34 L-Glutamine + 52 L-Glutamate + 994 ADP + 12 L-Methionine + 80 L-Serine + 21 L-Alanine + 42 L-Aspartate + 30 Glycine + 60 L-Asparagine + 25 L-Arginine + 3 L-Tryptophan + 33 L-Phenylalanine + 46 L-Lysine + 27 L-Tyrosine + 49 L-Threonine + 4 L-Cysteine + 108 L-Leucine + 12 L-Histidine + 47 L-Valine + 17 L-Proline + 64 L-Isoleucine  (cytoplasm)

16447. PAS_chr1-4_0432 folding into c
   PAS_chr1-4_0432_peptide => PAS_chr1-4_0432_folding  (cytoplasm)

16448. PAS_chr1-4_0432 Misfolding
   PAS_chr1-4_0432_folding => PAS_chr1-4_0432_misfolding  (cytoplasm)

16449. PAS_chr1-4_0432 Misfolding
   PAS_chr1-4_0432_misfolding => PAS_chr1-4_0432_subunit  (cytoplasm)

16450. r_PAS_chr1-4_0432_subunit_degradation
   1991 H2O + 1991 ATP + PAS_chr1-4_0432_subunit => 1991 H+ + 1991 Phosphate + 68 L-Glutamine + 100 L-Glutamate + 1991 ADP + 29 L-Methionine + 149 L-Serine + 81 L-Alanine + 99 L-Aspartate + 65 Glycine + 74 L-Asparagine + 49 L-Arginine + 10 L-Tryptophan + 69 L-Phenylalanine + 100 L-Lysine + 34 L-Tyrosine + 97 L-Threonine + 23 L-Cysteine + 189 L-Leucine + 36 L-Histidine + 90 L-Valine + 54 L-Proline + 117 L-Isoleucine  (cytoplasm)

16451. PAS_chr1-4_0452 folding into c
   PAS_chr1-4_0452_peptide => PAS_chr1-4_0452_folding  (cytoplasm)

16452. PAS_chr1-4_0452 Misfolding
   PAS_chr1-4_0452_folding => PAS_chr1-4_0452_misfolding  (cytoplasm)

16453. PAS_chr1-4_0452 Misfolding
   PAS_chr1-4_0452_misfolding => PAS_chr1-4_0452_subunit  (cytoplasm)

16454. r_PAS_chr1-4_0452_subunit_degradation
   1027 H2O + 1027 ATP + PAS_chr1-4_0452_subunit => 1027 H+ + 1027 Phosphate + 45 L-Glutamine + 83 L-Glutamate + 1027 ADP + 11 L-Methionine + 58 L-Serine + 40 L-Alanine + 58 L-Aspartate + 24 Glycine + 31 L-Asparagine + 32 L-Arginine + 7 L-Tryptophan + 49 L-Phenylalanine + 60 L-Lysine + 23 L-Tyrosine + 36 L-Threonine + 9 L-Cysteine + 86 L-Leucine + 13 L-Histidine + 44 L-Valine + 15 L-Proline + 67 L-Isoleucine  (cytoplasm)

16455. PAS_chr1-4_0546 folding into c
   PAS_chr1-4_0546_peptide => PAS_chr1-4_0546_folding  (cytoplasm)

16456. PAS_chr1-4_0546 Misfolding
   PAS_chr1-4_0546_folding => PAS_chr1-4_0546_misfolding  (cytoplasm)

16457. PAS_chr1-4_0546 Misfolding
   PAS_chr1-4_0546_misfolding => PAS_chr1-4_0546_subunit  (cytoplasm)

16458. r_PAS_chr1-4_0546_subunit_degradation
   2152 H2O + 2152 ATP + PAS_chr1-4_0546_subunit => 2152 H+ + 2152 Phosphate + 81 L-Glutamine + 127 L-Glutamate + 2152 ADP + 17 L-Methionine + 101 L-Serine + 124 L-Alanine + 102 L-Aspartate + 75 Glycine + 101 L-Asparagine + 56 L-Arginine + 15 L-Tryptophan + 72 L-Phenylalanine + 109 L-Lysine + 69 L-Tyrosine + 75 L-Threonine + 18 L-Cysteine + 192 L-Leucine + 28 L-Histidine + 110 L-Valine + 62 L-Proline + 123 L-Isoleucine  (cytoplasm)

16459. PAS_chr1-4_0550 folding into c
   PAS_chr1-4_0550_peptide => PAS_chr1-4_0550_folding  (cytoplasm)

16460. PAS_chr1-4_0550 Misfolding
   PAS_chr1-4_0550_folding => PAS_chr1-4_0550_misfolding  (cytoplasm)

16461. PAS_chr1-4_0550 Misfolding
   PAS_chr1-4_0550_misfolding => PAS_chr1-4_0550_subunit  (cytoplasm)

16462. r_PAS_chr1-4_0550_subunit_degradation
   644 H2O + 644 ATP + PAS_chr1-4_0550_subunit => 644 H+ + 644 Phosphate + 24 L-Glutamine + 32 L-Glutamate + 644 ADP + 9 L-Methionine + 36 L-Serine + 19 L-Alanine + 42 L-Aspartate + 20 Glycine + 36 L-Asparagine + 27 L-Arginine + 4 L-Tryptophan + 16 L-Phenylalanine + 42 L-Lysine + 10 L-Tyrosine + 35 L-Threonine + 2 L-Cysteine + 42 L-Leucine + 18 L-Histidine + 23 L-Valine + 30 L-Proline + 30 L-Isoleucine  (cytoplasm)

16463. PAS_chr1-4_0629_Post_translation_PSTA_sec_RAC_complex
   PAS_chr1-4_0629_peptide => PAS_chr1-4_0629_translocate_1  (cytoplasm)

16464. PAS_chr1-4_0629_Post_translation_PSTA_sec_Ssa1_Ydj1_Snl1_complex
   H2O + ATP + PAS_chr1-4_0629_translocate_1 => H+ + Phosphate + ADP + PAS_chr1-4_0629_translocate_2  (cytoplasm)

16465. PAS_chr1-4_0629_Post_translation_PSTA_sec_SEC61SEC63C_complex
   PAS_chr1-4_0629_translocate_2 => PAS_chr1-4_0629_translocate_3  (cytoplasm)

16466. PAS_chr1-4_0629_OG_EROG_Pmt2p_Pmt5p_Pmt1p_Pmt6p_Pmt4p_complex ER O-glycosylation
   Dolichyl phosphate D-mannose + PAS_chr1-4_0629 => Dolichyl phosphate + PAS_chr1-4_0629_OG_M1  (endoplasmic reticulum)

16467. PAS_chr1-4_0629_OG_M1_ERNG_NG_OSTC_complex ER N-glycosylation
   2 (Glc)3(GlcNAc)2(Man)9(PP-Dol)1 + PAS_chr1-4_0629_OG_M1 => 2 Dolichyl phosphate + PAS_chr1-4_0629_OG_M1_G3M9  (endoplasmic reticulum)

16468. PAS_chr1-4_0629_OG_M1_ERNG_FLI_NG_Cwh41p_complex ER Glycan trimming I
   2 H2O + PAS_chr1-4_0629_OG_M1_G3M9 => 2 D-Glucose + PAS_chr1-4_0629_OG_M1_G2M9  (endoplasmic reticulum)

16469. PAS_chr1-4_0629_OG_M1_ERNG_FLII_NG_Rot2p_complex ER Glycan trimming II
   2 H2O + PAS_chr1-4_0629_OG_M1_G2M9 => 2 D-Glucose + PAS_chr1-4_0629_OG_M1_G1M9  (endoplasmic reticulum)

16470. PAS_chr1-4_0629_OG_M1_ERNG_FLIII_NG_Rot2p_complex ER Glycan trimming III
   2 H2O + PAS_chr1-4_0629_OG_M1_G1M9 => 2 D-Glucose + PAS_chr1-4_0629_OG_M1_M9  (endoplasmic reticulum)

16471. PAS_chr1-4_0629_OG_M1_ERNG_FLIV_NG_Mns1p_complex ER demanosylation I
   2 H2O + PAS_chr1-4_0629_OG_M1_M9 => 2 D-Mannose + PAS_chr1-4_0629_OG_M1_M8  (endoplasmic reticulum)

16472. PAS_chr1-4_0629_OG_M1_M8_COPII_TransM_ERGL1B_sec_Sec12p_Sar1p_Sec23p_Sec24p_Bet1p_Bos1p_complex Pre budding complex forming for soluble proteins
   H2O + GTP + PAS_chr1-4_0629_OG_M1_M8 => Phosphate + H+ + GDP + PAS_chr1-4_0629_OG_M1_M8_COP_coated  (endoplasmic reticulum)

16473. PAS_chr1-4_0629_OG_M1_M8_COPII_TransM_ERGL1B_sec_Sec12p_Sar1p_Shl23p_Lst1p_Bet1p_Bos1p_complex Pre budding complex forming for soluble proteins
   H2O + GTP + PAS_chr1-4_0629_OG_M1_M8 => Phosphate + H+ + GDP + PAS_chr1-4_0629_OG_M1_M8_COP_coated  (endoplasmic reticulum)

16474. PAS chr1-4 0629 OG M1 M9 ERAD misfold sec Kar2p complex
   12 ATP + 12 H2O + PAS_chr1-4_0629_OG_M1_M9 => 12 ADP + 12 Phosphate + 12 H+ + PAS_chr1-4_0629_OG_M1_M9_misf  (endoplasmic reticulum)

16475. PAS chr1-4 0629 OG M1 M9 ERAD2B
   PAS_chr1-4_0629_OG_M1_M9_misf => PAS_chr1-4_0629_OG_M1_M9_misf_G1  (endoplasmic reticulum)

16476. PAS_chr1-4_0629_OG_M1_M9_ER demanosylation_s_ERAD3A_sec_Mns1p_complex
   2 H2O + PAS_chr1-4_0629_OG_M1_M9_misf_G1 => 2 D-Mannose + PAS_chr1-4_0629_OG_M1_M9_misf_G2  (endoplasmic reticulum)

16477. PAS_chr1-4_0629_OG_M1_M9_ERNG_FL_NG_Htm1p_Pdi1P complex ER demanosylation
   2 H2O + PAS_chr1-4_0629_OG_M1_M9_misf_G2 => 2 D-Mannose + PAS_chr1-4_0629_OG_M1_M9_misf_G3  (endoplasmic reticulum)

16478. PAS chr1-4 0629 OG M1 M9 GPImisfoldII
   PAS_chr1-4_0629_OG_M1_M9_misf_G3 => PAS_chr1-4_0629_OG_M1_M9_misf_G4  (endoplasmic reticulum)

16479. PAS chr1-4 0629 OG M1 M9 sec Ubc6p Ubc7p Hrd1p Hrd3p Der1p complex
   PAS_chr1-4_0629_OG_M1_M9_misf_G4 => PAS_chr1-4_0629_OG_M1_M9_misf_G5  (endoplasmic reticulum)

16480. PAS chr1-4 0629 OG M1 M9 ERADM2 sec Ubc6p Ubc7p Doa10p complex
   PAS_chr1-4_0629_OG_M1_M9_misf_G4 => PAS_chr1-4_0629_OG_M1_M9_misf_G5  (endoplasmic reticulum)

16481. PAS chr1-4 0629 OG M1 M9 cycle accumulation
   PAS_chr1-4_0629_OG_M1_M9_misf => PAS_chr1-4_0629_OG_M1_M9_misf2  (endoplasmic reticulum)

16482. PAS chr1-4 0629 OG M1 M9 cycle accumulation sec acc kar2p complex
   120 ATP + 120 H2O + PAS_chr1-4_0629_OG_M1_M9_misf2 => 120 ADP + 120 Phosphate + 120 H+ + PAS_chr1-4_0629_OG_M1_M9_misfolding_acc  (endoplasmic reticulum)

16483. PAS_chr2-1_0076 folding into c
   PAS_chr2-1_0076_peptide => PAS_chr2-1_0076_folding  (cytoplasm)

16484. PAS_chr2-1_0076 Misfolding
   PAS_chr2-1_0076_folding => PAS_chr2-1_0076_misfolding  (cytoplasm)

16485. PAS_chr2-1_0076 Misfolding
   PAS_chr2-1_0076_misfolding => PAS_chr2-1_0076_subunit  (cytoplasm)

16486. r_PAS_chr2-1_0076_subunit_degradation
   245 H2O + 245 ATP + PAS_chr2-1_0076_subunit => 245 H+ + 245 Phosphate + 9 L-Glutamine + 11 L-Glutamate + 245 ADP + 4 L-Methionine + 26 L-Serine + 10 L-Alanine + 13 L-Aspartate + 6 Glycine + 7 L-Asparagine + 6 L-Arginine + 2 L-Tryptophan + 3 L-Phenylalanine + 21 L-Lysine + 4 L-Tyrosine + 7 L-Threonine + 19 L-Leucine + L-Histidine + 20 L-Valine + 11 L-Proline + 10 L-Isoleucine  (cytoplasm)

16487. PAS_chr2-1_0282 folding into c
   PAS_chr2-1_0282_peptide => PAS_chr2-1_0282_folding  (cytoplasm)

16488. PAS_chr2-1_0282 Misfolding
   PAS_chr2-1_0282_folding => PAS_chr2-1_0282_misfolding  (cytoplasm)

16489. PAS_chr2-1_0282 Misfolding
   PAS_chr2-1_0282_misfolding => PAS_chr2-1_0282_subunit  (cytoplasm)

16490. r_PAS_chr2-1_0282_subunit_degradation
   579 H2O + 579 ATP + PAS_chr2-1_0282_subunit => 579 H+ + 579 Phosphate + 16 L-Glutamine + 49 L-Glutamate + 579 ADP + 5 L-Methionine + 26 L-Serine + 50 L-Alanine + 34 L-Aspartate + 20 Glycine + 17 L-Asparagine + 26 L-Arginine + 5 L-Tryptophan + 23 L-Phenylalanine + 57 L-Lysine + 12 L-Tyrosine + 17 L-Threonine + 24 L-Leucine + 8 L-Histidine + 22 L-Valine + 18 L-Proline + 18 L-Isoleucine  (cytoplasm)

16491. PAS_chr2-1_0287_Post_translation_PSTA_sec_RAC_complex
   PAS_chr2-1_0287_peptide => PAS_chr2-1_0287_translocate_1  (cytoplasm)

16492. PAS_chr2-1_0287_Post_translation_PSTA_sec_Ssa1_Ydj1_Snl1_complex
   H2O + ATP + PAS_chr2-1_0287_translocate_1 => H+ + Phosphate + ADP + PAS_chr2-1_0287_translocate_2  (cytoplasm)

16493. PAS_chr2-1_0287_Post_translation_PSTA_sec_SEC61SEC63C_complex
   PAS_chr2-1_0287_translocate_2 => PAS_chr2-1_0287_translocate_3  (cytoplasm)

16494. PAS_chr2-1_0287_OG_EROG_Pmt2p_Pmt5p_Pmt1p_Pmt6p_Pmt4p_complex ER O-glycosylation
   Dolichyl phosphate D-mannose + PAS_chr2-1_0287 => Dolichyl phosphate + PAS_chr2-1_0287_OG_M1  (endoplasmic reticulum)

16495. PAS_chr2-1_0287_OG_M1_ERNG_NG_OSTC_complex ER N-glycosylation
   (Glc)3(GlcNAc)2(Man)9(PP-Dol)1 + PAS_chr2-1_0287_OG_M1 => Dolichyl phosphate + PAS_chr2-1_0287_OG_M1_G3M9  (endoplasmic reticulum)

16496. PAS_chr2-1_0287_OG_M1_ERNG_FLI_NG_Cwh41p_complex ER Glycan trimming I
   H2O + PAS_chr2-1_0287_OG_M1_G3M9 => D-Glucose + PAS_chr2-1_0287_OG_M1_G2M9  (endoplasmic reticulum)

16497. PAS_chr2-1_0287_OG_M1_ERNG_FLII_NG_Rot2p_complex ER Glycan trimming II
   H2O + PAS_chr2-1_0287_OG_M1_G2M9 => D-Glucose + PAS_chr2-1_0287_OG_M1_G1M9  (endoplasmic reticulum)

16498. PAS_chr2-1_0287_OG_M1_ERNG_FLIII_NG_Rot2p_complex ER Glycan trimming III
   H2O + PAS_chr2-1_0287_OG_M1_G1M9 => D-Glucose + PAS_chr2-1_0287_OG_M1_M9  (endoplasmic reticulum)

16499. PAS_chr2-1_0287_OG_M1_ERNG_FLIV_NG_Mns1p_complex ER demanosylation I
   H2O + PAS_chr2-1_0287_OG_M1_M9 => D-Mannose + PAS_chr2-1_0287_OG_M1_M8  (endoplasmic reticulum)

16500. PAS_chr2-1_0287_OG_M1_M8_COPII_TransM_ERGL1B_sec_Sec12p_Sar1p_Sec23p_Sec24p_Bet1p_Bos1p_complex Pre budding complex forming for soluble proteins
   H2O + GTP + PAS_chr2-1_0287_OG_M1_M8 => Phosphate + H+ + GDP + PAS_chr2-1_0287_OG_M1_M8_COP_coated  (endoplasmic reticulum)

16501. PAS_chr2-1_0287_OG_M1_M8_COPII_TransM_ERGL1B_sec_Sec12p_Sar1p_Shl23p_Lst1p_Bet1p_Bos1p_complex Pre budding complex forming for soluble proteins
   H2O + GTP + PAS_chr2-1_0287_OG_M1_M8 => Phosphate + H+ + GDP + PAS_chr2-1_0287_OG_M1_M8_COP_coated  (endoplasmic reticulum)

16502. PAS chr2-1 0287 OG M1 M9 ERAD misfold sec Kar2p complex
   8 ATP + 8 H2O + PAS_chr2-1_0287_OG_M1_M9 => 8 ADP + 8 Phosphate + 8 H+ + PAS_chr2-1_0287_OG_M1_M9_misf  (endoplasmic reticulum)

16503. PAS chr2-1 0287 OG M1 M9 ERAD2B
   PAS_chr2-1_0287_OG_M1_M9_misf => PAS_chr2-1_0287_OG_M1_M9_misf_G1  (endoplasmic reticulum)

16504. PAS_chr2-1_0287_OG_M1_M9_ER demanosylation_s_ERAD3A_sec_Mns1p_complex
   H2O + PAS_chr2-1_0287_OG_M1_M9_misf_G1 => D-Mannose + PAS_chr2-1_0287_OG_M1_M9_misf_G2  (endoplasmic reticulum)

16505. PAS_chr2-1_0287_OG_M1_M9_ERNG_FL_NG_Htm1p_Pdi1P complex ER demanosylation
   H2O + PAS_chr2-1_0287_OG_M1_M9_misf_G2 => D-Mannose + PAS_chr2-1_0287_OG_M1_M9_misf_G3  (endoplasmic reticulum)

16506. PAS chr2-1 0287 OG M1 M9 GPImisfoldII
   PAS_chr2-1_0287_OG_M1_M9_misf_G3 => PAS_chr2-1_0287_OG_M1_M9_misf_G4  (endoplasmic reticulum)

16507. PAS chr2-1 0287 OG M1 M9 sec Ubc6p Ubc7p Hrd1p Hrd3p Der1p complex
   PAS_chr2-1_0287_OG_M1_M9_misf_G4 => PAS_chr2-1_0287_OG_M1_M9_misf_G5  (endoplasmic reticulum)

16508. PAS chr2-1 0287 OG M1 M9 ERADM2 sec Ubc6p Ubc7p Doa10p complex
   PAS_chr2-1_0287_OG_M1_M9_misf_G4 => PAS_chr2-1_0287_OG_M1_M9_misf_G5  (endoplasmic reticulum)

16509. PAS chr2-1 0287 OG M1 M9 cycle accumulation
   PAS_chr2-1_0287_OG_M1_M9_misf => PAS_chr2-1_0287_OG_M1_M9_misf2  (endoplasmic reticulum)

16510. PAS chr2-1 0287 OG M1 M9 cycle accumulation sec acc kar2p complex
   80 ATP + 80 H2O + PAS_chr2-1_0287_OG_M1_M9_misf2 => 80 ADP + 80 Phosphate + 80 H+ + PAS_chr2-1_0287_OG_M1_M9_misfolding_acc  (endoplasmic reticulum)

16511. PAS_chr2-1_0297 folding into c
   PAS_chr2-1_0297_peptide => PAS_chr2-1_0297_folding  (cytoplasm)

16512. PAS_chr2-1_0297 Misfolding
   PAS_chr2-1_0297_folding => PAS_chr2-1_0297_misfolding  (cytoplasm)

16513. PAS_chr2-1_0297 Misfolding
   PAS_chr2-1_0297_misfolding => PAS_chr2-1_0297_subunit  (cytoplasm)

16514. r_PAS_chr2-1_0297_subunit_degradation
   1047 H2O + 1047 ATP + PAS_chr2-1_0297_subunit => 1047 H+ + 1047 Phosphate + 33 L-Glutamine + 65 L-Glutamate + 1047 ADP + 18 L-Methionine + 75 L-Serine + 20 L-Alanine + 51 L-Aspartate + 19 Glycine + 53 L-Asparagine + 33 L-Arginine + 5 L-Tryptophan + 42 L-Phenylalanine + 67 L-Lysine + 28 L-Tyrosine + 40 L-Threonine + 10 L-Cysteine + 91 L-Leucine + 14 L-Histidine + 35 L-Valine + 22 L-Proline + 86 L-Isoleucine  (cytoplasm)

16515. PAS_chr2-1_0379_Post_translation_PSTA_sec_RAC_complex
   PAS_chr2-1_0379_peptide => PAS_chr2-1_0379_translocate_1  (cytoplasm)

16516. PAS_chr2-1_0379_Post_translation_PSTA_sec_Ssa1_Ydj1_Snl1_complex
   H2O + ATP + PAS_chr2-1_0379_translocate_1 => H+ + Phosphate + ADP + PAS_chr2-1_0379_translocate_2  (cytoplasm)

16517. PAS_chr2-1_0379_Post_translation_PSTA_sec_SEC61SEC63C_complex
   PAS_chr2-1_0379_translocate_2 => PAS_chr2-1_0379_translocate_3  (cytoplasm)

16518. PAS_chr2-1_0379_ERNG_NG_OSTC_complex ER N-glycosylation
   2 (Glc)3(GlcNAc)2(Man)9(PP-Dol)1 + PAS_chr2-1_0379 => 2 Dolichyl phosphate + PAS_chr2-1_0379_G3M9  (endoplasmic reticulum)

16519. PAS_chr2-1_0379_ERNG_FLI_NG_Cwh41p_complex ER Glycan trimming I
   2 H2O + PAS_chr2-1_0379_G3M9 => 2 D-Glucose + PAS_chr2-1_0379_G2M9  (endoplasmic reticulum)

16520. PAS_chr2-1_0379_ERNG_FLII_NG_Rot2p_complex ER Glycan trimming II
   2 H2O + PAS_chr2-1_0379_G2M9 => 2 D-Glucose + PAS_chr2-1_0379_G1M9  (endoplasmic reticulum)

16521. PAS_chr2-1_0379_ERNG_FLIII_NG_Rot2p_complex ER Glycan trimming III
   2 H2O + PAS_chr2-1_0379_G1M9 => 2 D-Glucose + PAS_chr2-1_0379_M9  (endoplasmic reticulum)

16522. PAS_chr2-1_0379_ERNG_FLIV_NG_Mns1p_complex ER demanosylation I
   2 H2O + PAS_chr2-1_0379_M9 => 2 D-Mannose + PAS_chr2-1_0379_M8  (endoplasmic reticulum)

16523. PAS_chr2-1_0379_M8_s_COPII_normal_ERGL1A_sec_Sec12p_Sar1p_Sec23p_Sec24p_Erv29p_Bet1p_Bos1p_complex Pre budding complex forming for soluble proteins
   H2O + GTP + PAS_chr2-1_0379_M8 => Phosphate + H+ + GDP + PAS_chr2-1_0379_M8_COP_coated  (endoplasmic reticulum)

16524. PAS_chr2-1_0379_M8_s_COPII_normal_ERGL1A_sec_Sec12p_Sar1p_Shl23p_Lst1p_Erv29p_Bet1p_Bos1p_complex Pre budding complex forming for soluble proteins
   H2O + GTP + PAS_chr2-1_0379_M8 => Phosphate + H+ + GDP + PAS_chr2-1_0379_M8_COP_coated  (endoplasmic reticulum)

16525. PAS chr2-1 0379 M9 ERAD misfold sec Kar2p complex
   14 ATP + 14 H2O + PAS_chr2-1_0379_M9 => 14 ADP + 14 Phosphate + 14 H+ + PAS_chr2-1_0379_M9_misf  (endoplasmic reticulum)

16526. PAS chr2-1 0379 M9 ERAD2B
   PAS_chr2-1_0379_M9_misf => PAS_chr2-1_0379_M9_misf_G1  (endoplasmic reticulum)

16527. PAS_chr2-1_0379_M9_ER demanosylation_s_ERAD3A_sec_Mns1p_complex
   2 H2O + PAS_chr2-1_0379_M9_misf_G1 => 2 D-Mannose + PAS_chr2-1_0379_M9_misf_G2  (endoplasmic reticulum)

16528. PAS_chr2-1_0379_M9_ERNG_FL_NG_Htm1p_Pdi1P complex ER demanosylation
   2 H2O + PAS_chr2-1_0379_M9_misf_G2 => 2 D-Mannose + PAS_chr2-1_0379_M9_misf_G3  (endoplasmic reticulum)

16529. PAS chr2-1 0379 M9 GPImisfoldII
   PAS_chr2-1_0379_M9_misf_G3 => PAS_chr2-1_0379_M9_misf_G4  (endoplasmic reticulum)

16530. PAS_chr2-1_0379_M9_Survaliancecplx formation of misfoled protein_Yos9p_Hrd3p_Hrd1p_Usa1p_Der1p
   PAS_chr2-1_0379_M9_misf_G4 => PAS_chr2-1_0379_M9_misf_G5  (endoplasmic reticulum)

16531. PAS chr2-1 0379 M9 cycle accumulation
   PAS_chr2-1_0379_M9_misf => PAS_chr2-1_0379_M9_misf2  (endoplasmic reticulum)

16532. PAS chr2-1 0379 M9 cycle accumulation sec acc kar2p complex
   140 ATP + 140 H2O + PAS_chr2-1_0379_M9_misf2 => 140 ADP + 140 Phosphate + 140 H+ + PAS_chr2-1_0379_M9_misfolding_acc  (endoplasmic reticulum)

16533. PAS_chr2-1_0417_Post_translation_PSTA_sec_RAC_complex
   PAS_chr2-1_0417_peptide => PAS_chr2-1_0417_translocate_1  (cytoplasm)

16534. PAS_chr2-1_0417_Post_translation_PSTA_sec_Ssa1_Ydj1_Snl1_complex
   H2O + ATP + PAS_chr2-1_0417_translocate_1 => H+ + Phosphate + ADP + PAS_chr2-1_0417_translocate_2  (cytoplasm)

16535. PAS_chr2-1_0417_Post_translation_PSTA_sec_SEC61SEC63C_complex
   PAS_chr2-1_0417_translocate_2 => PAS_chr2-1_0417_translocate_3  (cytoplasm)

16536. PAS_chr2-1_0417_OG_EROG_Pmt2p_Pmt5p_Pmt1p_Pmt6p_Pmt4p_complex ER O-glycosylation
   Dolichyl phosphate D-mannose + PAS_chr2-1_0417 => Dolichyl phosphate + PAS_chr2-1_0417_OG_M1  (endoplasmic reticulum)

16537. PAS_chr2-1_0417_OG_M1_ERNG_NG_OSTC_complex ER N-glycosylation
   2 (Glc)3(GlcNAc)2(Man)9(PP-Dol)1 + PAS_chr2-1_0417_OG_M1 => 2 Dolichyl phosphate + PAS_chr2-1_0417_OG_M1_G3M9  (endoplasmic reticulum)

16538. PAS_chr2-1_0417_OG_M1_ERNG_FLI_NG_Cwh41p_complex ER Glycan trimming I
   2 H2O + PAS_chr2-1_0417_OG_M1_G3M9 => 2 D-Glucose + PAS_chr2-1_0417_OG_M1_G2M9  (endoplasmic reticulum)

16539. PAS_chr2-1_0417_OG_M1_ERNG_FLII_NG_Rot2p_complex ER Glycan trimming II
   2 H2O + PAS_chr2-1_0417_OG_M1_G2M9 => 2 D-Glucose + PAS_chr2-1_0417_OG_M1_G1M9  (endoplasmic reticulum)

16540. PAS_chr2-1_0417_OG_M1_ERNG_FLIII_NG_Rot2p_complex ER Glycan trimming III
   2 H2O + PAS_chr2-1_0417_OG_M1_G1M9 => 2 D-Glucose + PAS_chr2-1_0417_OG_M1_M9  (endoplasmic reticulum)

16541. PAS_chr2-1_0417_OG_M1_ERNG_FLIV_NG_Mns1p_complex ER demanosylation I
   2 H2O + PAS_chr2-1_0417_OG_M1_M9 => 2 D-Mannose + PAS_chr2-1_0417_OG_M1_M8  (endoplasmic reticulum)

16542. PAS_chr2-1_0417_OG_M1_M8_COPII_TransM_ERGL1B_sec_Sec12p_Sar1p_Sec23p_Sec24p_Bet1p_Bos1p_complex Pre budding complex forming for soluble proteins
   H2O + GTP + PAS_chr2-1_0417_OG_M1_M8 => Phosphate + H+ + GDP + PAS_chr2-1_0417_OG_M1_M8_COP_coated  (endoplasmic reticulum)

16543. PAS_chr2-1_0417_OG_M1_M8_COPII_TransM_ERGL1B_sec_Sec12p_Sar1p_Shl23p_Lst1p_Bet1p_Bos1p_complex Pre budding complex forming for soluble proteins
   H2O + GTP + PAS_chr2-1_0417_OG_M1_M8 => Phosphate + H+ + GDP + PAS_chr2-1_0417_OG_M1_M8_COP_coated  (endoplasmic reticulum)

16544. PAS chr2-1 0417 OG M1 M9 ERAD misfold sec Kar2p complex
   15 ATP + 15 H2O + PAS_chr2-1_0417_OG_M1_M9 => 15 ADP + 15 Phosphate + 15 H+ + PAS_chr2-1_0417_OG_M1_M9_misf  (endoplasmic reticulum)

16545. PAS chr2-1 0417 OG M1 M9 ERAD2B
   PAS_chr2-1_0417_OG_M1_M9_misf => PAS_chr2-1_0417_OG_M1_M9_misf_G1  (endoplasmic reticulum)

16546. PAS_chr2-1_0417_OG_M1_M9_ER demanosylation_s_ERAD3A_sec_Mns1p_complex
   2 H2O + PAS_chr2-1_0417_OG_M1_M9_misf_G1 => 2 D-Mannose + PAS_chr2-1_0417_OG_M1_M9_misf_G2  (endoplasmic reticulum)

16547. PAS_chr2-1_0417_OG_M1_M9_ERNG_FL_NG_Htm1p_Pdi1P complex ER demanosylation
   2 H2O + PAS_chr2-1_0417_OG_M1_M9_misf_G2 => 2 D-Mannose + PAS_chr2-1_0417_OG_M1_M9_misf_G3  (endoplasmic reticulum)

16548. PAS chr2-1 0417 OG M1 M9 GPImisfoldII
   PAS_chr2-1_0417_OG_M1_M9_misf_G3 => PAS_chr2-1_0417_OG_M1_M9_misf_G4  (endoplasmic reticulum)

16549. PAS chr2-1 0417 OG M1 M9 sec Ubc6p Ubc7p Hrd1p Hrd3p Der1p complex
   PAS_chr2-1_0417_OG_M1_M9_misf_G4 => PAS_chr2-1_0417_OG_M1_M9_misf_G5  (endoplasmic reticulum)

16550. PAS chr2-1 0417 OG M1 M9 ERADM2 sec Ubc6p Ubc7p Doa10p complex
   PAS_chr2-1_0417_OG_M1_M9_misf_G4 => PAS_chr2-1_0417_OG_M1_M9_misf_G5  (endoplasmic reticulum)

16551. PAS chr2-1 0417 OG M1 M9 cycle accumulation
   PAS_chr2-1_0417_OG_M1_M9_misf => PAS_chr2-1_0417_OG_M1_M9_misf2  (endoplasmic reticulum)

16552. PAS chr2-1 0417 OG M1 M9 cycle accumulation sec acc kar2p complex
   150 ATP + 150 H2O + PAS_chr2-1_0417_OG_M1_M9_misf2 => 150 ADP + 150 Phosphate + 150 H+ + PAS_chr2-1_0417_OG_M1_M9_misfolding_acc  (endoplasmic reticulum)

16553. PAS_chr2-1_0433_Post_translation_PSTA_sec_RAC_complex
   PAS_chr2-1_0433_peptide => PAS_chr2-1_0433_translocate_1  (cytoplasm)

16554. PAS_chr2-1_0433_Post_translation_PSTA_sec_Ssa1_Ydj1_Snl1_complex
   H2O + ATP + PAS_chr2-1_0433_translocate_1 => H+ + Phosphate + ADP + PAS_chr2-1_0433_translocate_2  (cytoplasm)

16555. PAS_chr2-1_0433_Post_translation_PSTA_sec_SEC61SEC63C_complex
   PAS_chr2-1_0433_translocate_2 => PAS_chr2-1_0433_translocate_3  (cytoplasm)

16556. PAS_chr2-1_0448 folding into c
   PAS_chr2-1_0448_peptide => PAS_chr2-1_0448_folding  (cytoplasm)

16557. PAS_chr2-1_0448 Misfolding
   PAS_chr2-1_0448_folding => PAS_chr2-1_0448_misfolding  (cytoplasm)

16558. PAS_chr2-1_0448 Misfolding
   PAS_chr2-1_0448_misfolding => PAS_chr2-1_0448_subunit  (cytoplasm)

16559. r_PAS_chr2-1_0448_subunit_degradation
   253 H2O + 253 ATP + PAS_chr2-1_0448_subunit => 253 H+ + 253 Phosphate + 4 L-Glutamine + 14 L-Glutamate + 253 ADP + 9 L-Methionine + 14 L-Serine + 13 L-Alanine + 16 L-Aspartate + 10 Glycine + 11 L-Asparagine + 7 L-Arginine + 10 L-Phenylalanine + 19 L-Lysine + 8 L-Tyrosine + 9 L-Threonine + 22 L-Leucine + 2 L-Histidine + 10 L-Valine + 9 L-Proline + 9 L-Isoleucine  (cytoplasm)

16560. PAS_chr2-1_0537 folding into c
   PAS_chr2-1_0537_peptide => PAS_chr2-1_0537_folding  (cytoplasm)

16561. PAS_chr2-1_0537 Misfolding
   PAS_chr2-1_0537_folding => PAS_chr2-1_0537_misfolding  (cytoplasm)

16562. PAS_chr2-1_0537 Misfolding
   PAS_chr2-1_0537_misfolding => PAS_chr2-1_0537_subunit  (cytoplasm)

16563. r_PAS_chr2-1_0537_subunit_degradation
   1053 H2O + 1053 ATP + PAS_chr2-1_0537_subunit => 1053 H+ + 1053 Phosphate + 35 L-Glutamine + 42 L-Glutamate + 1053 ADP + 14 L-Methionine + 69 L-Serine + 57 L-Alanine + 45 L-Aspartate + 40 Glycine + 50 L-Asparagine + 25 L-Arginine + 2 L-Tryptophan + 27 L-Phenylalanine + 59 L-Lysine + 22 L-Tyrosine + 58 L-Threonine + 7 L-Cysteine + 109 L-Leucine + 12 L-Histidine + 51 L-Valine + 32 L-Proline + 55 L-Isoleucine  (cytoplasm)

16564. PAS_chr2-1_0546_Post_translation_PSTA_sec_RAC_complex
   PAS_chr2-1_0546_peptide => PAS_chr2-1_0546_translocate_1  (cytoplasm)

16565. PAS_chr2-1_0546_Post_translation_PSTA_sec_Ssa1_Ydj1_Snl1_complex
   H2O + ATP + PAS_chr2-1_0546_translocate_1 => H+ + Phosphate + ADP + PAS_chr2-1_0546_translocate_2  (cytoplasm)

16566. PAS_chr2-1_0546_Post_translation_PSTA_sec_SEC61SEC63C_complex
   PAS_chr2-1_0546_translocate_2 => PAS_chr2-1_0546_translocate_3  (cytoplasm)

16567. PAS_chr2-1_0564_Post_translation_PSTA_sec_RAC_complex
   PAS_chr2-1_0564_peptide => PAS_chr2-1_0564_translocate_1  (cytoplasm)

16568. PAS_chr2-1_0564_Post_translation_PSTA_sec_Ssa1_Ydj1_Snl1_complex
   H2O + ATP + PAS_chr2-1_0564_translocate_1 => H+ + Phosphate + ADP + PAS_chr2-1_0564_translocate_2  (cytoplasm)

16569. PAS_chr2-1_0564_Post_translation_PSTA_sec_SEC61SEC63C_complex
   PAS_chr2-1_0564_translocate_2 => PAS_chr2-1_0564_translocate_3  (cytoplasm)

16570. PAS_chr2-1_0572_Post_translation_PSTA_sec_RAC_complex
   PAS_chr2-1_0572_peptide => PAS_chr2-1_0572_translocate_1  (cytoplasm)

16571. PAS_chr2-1_0572_Post_translation_PSTA_sec_Ssa1_Ydj1_Snl1_complex
   H2O + ATP + PAS_chr2-1_0572_translocate_1 => H+ + Phosphate + ADP + PAS_chr2-1_0572_translocate_2  (cytoplasm)

16572. PAS_chr2-1_0572_Post_translation_PSTA_sec_SEC61SEC63C_complex
   PAS_chr2-1_0572_translocate_2 => PAS_chr2-1_0572_translocate_3  (cytoplasm)

16573. PAS_chr2-1_0572_ERNG_NG_OSTC_complex ER N-glycosylation
   (Glc)3(GlcNAc)2(Man)9(PP-Dol)1 + PAS_chr2-1_0572 => Dolichyl phosphate + PAS_chr2-1_0572_G3M9  (endoplasmic reticulum)

16574. PAS_chr2-1_0572_ERNG_FLI_NG_Cwh41p_complex ER Glycan trimming I
   H2O + PAS_chr2-1_0572_G3M9 => D-Glucose + PAS_chr2-1_0572_G2M9  (endoplasmic reticulum)

16575. PAS_chr2-1_0572_ERNG_FLII_NG_Rot2p_complex ER Glycan trimming II
   H2O + PAS_chr2-1_0572_G2M9 => D-Glucose + PAS_chr2-1_0572_G1M9  (endoplasmic reticulum)

16576. PAS_chr2-1_0572_ERNG_FLIII_NG_Rot2p_complex ER Glycan trimming III
   H2O + PAS_chr2-1_0572_G1M9 => D-Glucose + PAS_chr2-1_0572_M9  (endoplasmic reticulum)

16577. PAS_chr2-1_0572_ERNG_FLIV_NG_Mns1p_complex ER demanosylation I
   H2O + PAS_chr2-1_0572_M9 => D-Mannose + PAS_chr2-1_0572_M8  (endoplasmic reticulum)

16578. PAS_chr2-1_0572_M8_s_COPII_normal_ERGL1A_sec_Sec12p_Sar1p_Sec23p_Sec24p_Erv29p_Bet1p_Bos1p_complex Pre budding complex forming for soluble proteins
   H2O + GTP + PAS_chr2-1_0572_M8 => Phosphate + H+ + GDP + PAS_chr2-1_0572_M8_COP_coated  (endoplasmic reticulum)

16579. PAS_chr2-1_0572_M8_s_COPII_normal_ERGL1A_sec_Sec12p_Sar1p_Shl23p_Lst1p_Erv29p_Bet1p_Bos1p_complex Pre budding complex forming for soluble proteins
   H2O + GTP + PAS_chr2-1_0572_M8 => Phosphate + H+ + GDP + PAS_chr2-1_0572_M8_COP_coated  (endoplasmic reticulum)

16580. PAS chr2-1 0572 M9 ERAD misfold sec Kar2p complex
   11 ATP + 11 H2O + PAS_chr2-1_0572_M9 => 11 ADP + 11 Phosphate + 11 H+ + PAS_chr2-1_0572_M9_misf  (endoplasmic reticulum)

16581. PAS chr2-1 0572 M9 ERAD2B
   PAS_chr2-1_0572_M9_misf => PAS_chr2-1_0572_M9_misf_G1  (endoplasmic reticulum)

16582. PAS_chr2-1_0572_M9_ER demanosylation_s_ERAD3A_sec_Mns1p_complex
   H2O + PAS_chr2-1_0572_M9_misf_G1 => D-Mannose + PAS_chr2-1_0572_M9_misf_G2  (endoplasmic reticulum)

16583. PAS_chr2-1_0572_M9_ERNG_FL_NG_Htm1p_Pdi1P complex ER demanosylation
   H2O + PAS_chr2-1_0572_M9_misf_G2 => D-Mannose + PAS_chr2-1_0572_M9_misf_G3  (endoplasmic reticulum)

16584. PAS chr2-1 0572 M9 GPImisfoldII
   PAS_chr2-1_0572_M9_misf_G3 => PAS_chr2-1_0572_M9_misf_G4  (endoplasmic reticulum)

16585. PAS_chr2-1_0572_M9_Survaliancecplx formation of misfoled protein_Yos9p_Hrd3p_Hrd1p_Usa1p_Der1p
   PAS_chr2-1_0572_M9_misf_G4 => PAS_chr2-1_0572_M9_misf_G5  (endoplasmic reticulum)

16586. PAS chr2-1 0572 M9 cycle accumulation
   PAS_chr2-1_0572_M9_misf => PAS_chr2-1_0572_M9_misf2  (endoplasmic reticulum)

16587. PAS chr2-1 0572 M9 cycle accumulation sec acc kar2p complex
   110 ATP + 110 H2O + PAS_chr2-1_0572_M9_misf2 => 110 ADP + 110 Phosphate + 110 H+ + PAS_chr2-1_0572_M9_misfolding_acc  (endoplasmic reticulum)

16588. PAS_chr2-1_0589_Post_translation_PSTA_sec_RAC_complex
   PAS_chr2-1_0589_peptide => PAS_chr2-1_0589_translocate_1  (cytoplasm)

16589. PAS_chr2-1_0589_Post_translation_PSTA_sec_Ssa1_Ydj1_Snl1_complex
   H2O + ATP + PAS_chr2-1_0589_translocate_1 => H+ + Phosphate + ADP + PAS_chr2-1_0589_translocate_2  (cytoplasm)

16590. PAS_chr2-1_0589_Post_translation_PSTA_sec_SEC61SEC63C_complex
   PAS_chr2-1_0589_translocate_2 => PAS_chr2-1_0589_translocate_3  (cytoplasm)

16591. PAS_chr2-1_0589_ERNG_NG_OSTC_complex ER N-glycosylation
   (Glc)3(GlcNAc)2(Man)9(PP-Dol)1 + PAS_chr2-1_0589 => Dolichyl phosphate + PAS_chr2-1_0589_G3M9  (endoplasmic reticulum)

16592. PAS_chr2-1_0589_ERNG_FLI_NG_Cwh41p_complex ER Glycan trimming I
   H2O + PAS_chr2-1_0589_G3M9 => D-Glucose + PAS_chr2-1_0589_G2M9  (endoplasmic reticulum)

16593. PAS_chr2-1_0589_ERNG_FLII_NG_Rot2p_complex ER Glycan trimming II
   H2O + PAS_chr2-1_0589_G2M9 => D-Glucose + PAS_chr2-1_0589_G1M9  (endoplasmic reticulum)

16594. PAS_chr2-1_0589_ERNG_FLIII_NG_Rot2p_complex ER Glycan trimming III
   H2O + PAS_chr2-1_0589_G1M9 => D-Glucose + PAS_chr2-1_0589_M9  (endoplasmic reticulum)

16595. PAS_chr2-1_0589_ERNG_FLIV_NG_Mns1p_complex ER demanosylation I
   H2O + PAS_chr2-1_0589_M9 => D-Mannose + PAS_chr2-1_0589_M8  (endoplasmic reticulum)

16596. PAS_chr2-1_0589_M8_COPII_TransM_ERGL1B_sec_Sec12p_Sar1p_Sec23p_Sec24p_Bet1p_Bos1p_complex Pre budding complex forming for soluble proteins
   H2O + GTP + PAS_chr2-1_0589_M8 => Phosphate + H+ + GDP + PAS_chr2-1_0589_M8_COP_coated  (endoplasmic reticulum)

16597. PAS_chr2-1_0589_M8_COPII_TransM_ERGL1B_sec_Sec12p_Sar1p_Shl23p_Lst1p_Bet1p_Bos1p_complex Pre budding complex forming for soluble proteins
   H2O + GTP + PAS_chr2-1_0589_M8 => Phosphate + H+ + GDP + PAS_chr2-1_0589_M8_COP_coated  (endoplasmic reticulum)

16598. PAS chr2-1 0589 M9 ERAD misfold sec Kar2p complex
   4 ATP + 4 H2O + PAS_chr2-1_0589_M9 => 4 ADP + 4 Phosphate + 4 H+ + PAS_chr2-1_0589_M9_misf  (endoplasmic reticulum)

16599. PAS chr2-1 0589 M9 ERAD2B
   PAS_chr2-1_0589_M9_misf => PAS_chr2-1_0589_M9_misf_G1  (endoplasmic reticulum)

16600. PAS_chr2-1_0589_M9_ER demanosylation_s_ERAD3A_sec_Mns1p_complex
   H2O + PAS_chr2-1_0589_M9_misf_G1 => D-Mannose + PAS_chr2-1_0589_M9_misf_G2  (endoplasmic reticulum)

16601. PAS_chr2-1_0589_M9_ERNG_FL_NG_Htm1p_Pdi1P complex ER demanosylation
   H2O + PAS_chr2-1_0589_M9_misf_G2 => D-Mannose + PAS_chr2-1_0589_M9_misf_G3  (endoplasmic reticulum)

16602. PAS chr2-1 0589 M9 GPImisfoldII
   PAS_chr2-1_0589_M9_misf_G3 => PAS_chr2-1_0589_M9_misf_G4  (endoplasmic reticulum)

16603. PAS chr2-1 0589 M9 sec Ubc6p Ubc7p Hrd1p Hrd3p Der1p complex
   PAS_chr2-1_0589_M9_misf_G4 => PAS_chr2-1_0589_M9_misf_G5  (endoplasmic reticulum)

16604. PAS chr2-1 0589 M9 ERADM2 sec Ubc6p Ubc7p Doa10p complex
   PAS_chr2-1_0589_M9_misf_G4 => PAS_chr2-1_0589_M9_misf_G5  (endoplasmic reticulum)

16605. PAS chr2-1 0589 M9 cycle accumulation
   PAS_chr2-1_0589_M9_misf => PAS_chr2-1_0589_M9_misf2  (endoplasmic reticulum)

16606. PAS chr2-1 0589 M9 cycle accumulation sec acc kar2p complex
   40 ATP + 40 H2O + PAS_chr2-1_0589_M9_misf2 => 40 ADP + 40 Phosphate + 40 H+ + PAS_chr2-1_0589_M9_misfolding_acc  (endoplasmic reticulum)

16607. PAS_chr2-1_0633 signal peptide recognition
   PAS_chr2-1_0633_peptide => PAS_chr2-1_0633_translocate_1  (cytoplasm)

16608. PAS_chr2-1_0633 signal peptide recognition
   PAS_chr2-1_0633_translocate_1 => PAS_chr2-1_0633_translocate_2  (cytoplasm)

16609. Biding of PAS_chr2-1_0633-SRPC-SRC to the translocator SEC61C SRCPC and SRC dissociation
   2 H2O + 2 GTP + PAS_chr2-1_0633_translocate_2 => H+ + 2 Phosphate + 2 GDP + PAS_chr2-1_0633_translocate_3  (cytoplasm)

16610. Biding of PAS_chr2-1_0633-SRPC-SRC to the translocator SEC61C alternative SRCPC and SRC dissociation
   2 H2O + 2 GTP + PAS_chr2-1_0633_translocate_2 => H+ + 2 Phosphate + 2 GDP + PAS_chr2-1_0633_translocate_3  (cytoplasm)

16611. PAS_chr2-1_0636 signal peptide recognition
   PAS_chr2-1_0636_peptide => PAS_chr2-1_0636_translocate_1  (cytoplasm)

16612. PAS_chr2-1_0636 signal peptide recognition
   PAS_chr2-1_0636_translocate_1 => PAS_chr2-1_0636_translocate_2  (cytoplasm)

16613. Biding of PAS_chr2-1_0636-SRPC-SRC to the translocator SEC61C SRCPC and SRC dissociation
   2 H2O + 2 GTP + PAS_chr2-1_0636_translocate_2 => H+ + 2 Phosphate + 2 GDP + PAS_chr2-1_0636_translocate_3  (cytoplasm)

16614. Biding of PAS_chr2-1_0636-SRPC-SRC to the translocator SEC61C alternative SRCPC and SRC dissociation
   2 H2O + 2 GTP + PAS_chr2-1_0636_translocate_2 => H+ + 2 Phosphate + 2 GDP + PAS_chr2-1_0636_translocate_3  (cytoplasm)

16615. PAS_chr2-1_0636_ERNG_NG_OSTC_complex ER N-glycosylation
   (Glc)3(GlcNAc)2(Man)9(PP-Dol)1 + PAS_chr2-1_0636 => Dolichyl phosphate + PAS_chr2-1_0636_G3M9  (endoplasmic reticulum)

16616. PAS_chr2-1_0636_ERNG_FLI_NG_Cwh41p_complex ER Glycan trimming I
   H2O + PAS_chr2-1_0636_G3M9 => D-Glucose + PAS_chr2-1_0636_G2M9  (endoplasmic reticulum)

16617. PAS_chr2-1_0636_ERNG_FLII_NG_Rot2p_complex ER Glycan trimming II
   H2O + PAS_chr2-1_0636_G2M9 => D-Glucose + PAS_chr2-1_0636_G1M9  (endoplasmic reticulum)

16618. PAS_chr2-1_0636_ERNG_FLIII_NG_Rot2p_complex ER Glycan trimming III
   H2O + PAS_chr2-1_0636_G1M9 => D-Glucose + PAS_chr2-1_0636_M9  (endoplasmic reticulum)

16619. PAS_chr2-1_0636_ERNG_FLIV_NG_Mns1p_complex ER demanosylation I
   H2O + PAS_chr2-1_0636_M9 => D-Mannose + PAS_chr2-1_0636_M8  (endoplasmic reticulum)

16620. PAS_chr2-1_0636_M8_COPII_TransM_ERGL1B_sec_Sec12p_Sar1p_Sec23p_Sec24p_Bet1p_Bos1p_complex Pre budding complex forming for soluble proteins
   H2O + GTP + PAS_chr2-1_0636_M8 => Phosphate + H+ + GDP + PAS_chr2-1_0636_M8_COP_coated  (endoplasmic reticulum)

16621. PAS_chr2-1_0636_M8_COPII_TransM_ERGL1B_sec_Sec12p_Sar1p_Shl23p_Lst1p_Bet1p_Bos1p_complex Pre budding complex forming for soluble proteins
   H2O + GTP + PAS_chr2-1_0636_M8 => Phosphate + H+ + GDP + PAS_chr2-1_0636_M8_COP_coated  (endoplasmic reticulum)

16622. PAS chr2-1 0636 M9 ERAD misfold sec Kar2p complex
   6 ATP + 6 H2O + PAS_chr2-1_0636_M9 => 6 ADP + 6 Phosphate + 6 H+ + PAS_chr2-1_0636_M9_misf  (endoplasmic reticulum)

16623. PAS chr2-1 0636 M9 ERAD2B
   PAS_chr2-1_0636_M9_misf => PAS_chr2-1_0636_M9_misf_G1  (endoplasmic reticulum)

16624. PAS_chr2-1_0636_M9_ER demanosylation_s_ERAD3A_sec_Mns1p_complex
   H2O + PAS_chr2-1_0636_M9_misf_G1 => D-Mannose + PAS_chr2-1_0636_M9_misf_G2  (endoplasmic reticulum)

16625. PAS_chr2-1_0636_M9_ERNG_FL_NG_Htm1p_Pdi1P complex ER demanosylation
   H2O + PAS_chr2-1_0636_M9_misf_G2 => D-Mannose + PAS_chr2-1_0636_M9_misf_G3  (endoplasmic reticulum)

16626. PAS chr2-1 0636 M9 GPImisfoldII
   PAS_chr2-1_0636_M9_misf_G3 => PAS_chr2-1_0636_M9_misf_G4  (endoplasmic reticulum)

16627. PAS chr2-1 0636 M9 sec Ubc6p Ubc7p Hrd1p Hrd3p Der1p complex
   PAS_chr2-1_0636_M9_misf_G4 => PAS_chr2-1_0636_M9_misf_G5  (endoplasmic reticulum)

16628. PAS chr2-1 0636 M9 ERADM2 sec Ubc6p Ubc7p Doa10p complex
   PAS_chr2-1_0636_M9_misf_G4 => PAS_chr2-1_0636_M9_misf_G5  (endoplasmic reticulum)

16629. PAS chr2-1 0636 M9 cycle accumulation
   PAS_chr2-1_0636_M9_misf => PAS_chr2-1_0636_M9_misf2  (endoplasmic reticulum)

16630. PAS chr2-1 0636 M9 cycle accumulation sec acc kar2p complex
   60 ATP + 60 H2O + PAS_chr2-1_0636_M9_misf2 => 60 ADP + 60 Phosphate + 60 H+ + PAS_chr2-1_0636_M9_misfolding_acc  (endoplasmic reticulum)

16631. PAS_chr2-1_0644_Post_translation_PSTA_sec_RAC_complex
   PAS_chr2-1_0644_peptide => PAS_chr2-1_0644_translocate_1  (cytoplasm)

16632. PAS_chr2-1_0644_Post_translation_PSTA_sec_Ssa1_Ydj1_Snl1_complex
   H2O + ATP + PAS_chr2-1_0644_translocate_1 => H+ + Phosphate + ADP + PAS_chr2-1_0644_translocate_2  (cytoplasm)

16633. PAS_chr2-1_0644_Post_translation_PSTA_sec_SEC61SEC63C_complex
   PAS_chr2-1_0644_translocate_2 => PAS_chr2-1_0644_translocate_3  (cytoplasm)

16634. PAS_chr2-1_0699_Post_translation_PSTA_sec_RAC_complex
   PAS_chr2-1_0699_peptide => PAS_chr2-1_0699_translocate_1  (cytoplasm)

16635. PAS_chr2-1_0699_Post_translation_PSTA_sec_Ssa1_Ydj1_Snl1_complex
   H2O + ATP + PAS_chr2-1_0699_translocate_1 => H+ + Phosphate + ADP + PAS_chr2-1_0699_translocate_2  (cytoplasm)

16636. PAS_chr2-1_0699_Post_translation_PSTA_sec_SEC61SEC63C_complex
   PAS_chr2-1_0699_translocate_2 => PAS_chr2-1_0699_translocate_3  (cytoplasm)

16637. PAS_chr2-1_0699_ERNG_NG_OSTC_complex ER N-glycosylation
   4 (Glc)3(GlcNAc)2(Man)9(PP-Dol)1 + PAS_chr2-1_0699 => 4 Dolichyl phosphate + PAS_chr2-1_0699_G3M9  (endoplasmic reticulum)

16638. PAS_chr2-1_0699_ERNG_FLI_NG_Cwh41p_complex ER Glycan trimming I
   4 H2O + PAS_chr2-1_0699_G3M9 => 4 D-Glucose + PAS_chr2-1_0699_G2M9  (endoplasmic reticulum)

16639. PAS_chr2-1_0699_ERNG_FLII_NG_Rot2p_complex ER Glycan trimming II
   4 H2O + PAS_chr2-1_0699_G2M9 => 4 D-Glucose + PAS_chr2-1_0699_G1M9  (endoplasmic reticulum)

16640. PAS_chr2-1_0699_ERNG_FLIII_NG_Rot2p_complex ER Glycan trimming III
   4 H2O + PAS_chr2-1_0699_G1M9 => 4 D-Glucose + PAS_chr2-1_0699_M9  (endoplasmic reticulum)

16641. PAS_chr2-1_0699_ERNG_FLIV_NG_Mns1p_complex ER demanosylation I
   4 H2O + PAS_chr2-1_0699_M9 => 4 D-Mannose + PAS_chr2-1_0699_M8  (endoplasmic reticulum)

16642. PAS_chr2-1_0699_M8_COPII_TransM_ERGL1B_sec_Sec12p_Sar1p_Sec23p_Sec24p_Bet1p_Bos1p_complex Pre budding complex forming for soluble proteins
   H2O + GTP + PAS_chr2-1_0699_M8 => Phosphate + H+ + GDP + PAS_chr2-1_0699_M8_COP_coated  (endoplasmic reticulum)

16643. PAS_chr2-1_0699_M8_COPII_TransM_ERGL1B_sec_Sec12p_Sar1p_Shl23p_Lst1p_Bet1p_Bos1p_complex Pre budding complex forming for soluble proteins
   H2O + GTP + PAS_chr2-1_0699_M8 => Phosphate + H+ + GDP + PAS_chr2-1_0699_M8_COP_coated  (endoplasmic reticulum)

16644. PAS chr2-1 0699 M9 ERAD misfold sec Kar2p complex
   27 ATP + 27 H2O + PAS_chr2-1_0699_M9 => 27 ADP + 27 Phosphate + 27 H+ + PAS_chr2-1_0699_M9_misf  (endoplasmic reticulum)

16645. PAS chr2-1 0699 M9 ERAD2B
   PAS_chr2-1_0699_M9_misf => PAS_chr2-1_0699_M9_misf_G1  (endoplasmic reticulum)

16646. PAS_chr2-1_0699_M9_ER demanosylation_s_ERAD3A_sec_Mns1p_complex
   4 H2O + PAS_chr2-1_0699_M9_misf_G1 => 4 D-Mannose + PAS_chr2-1_0699_M9_misf_G2  (endoplasmic reticulum)

16647. PAS_chr2-1_0699_M9_ERNG_FL_NG_Htm1p_Pdi1P complex ER demanosylation
   4 H2O + PAS_chr2-1_0699_M9_misf_G2 => 4 D-Mannose + PAS_chr2-1_0699_M9_misf_G3  (endoplasmic reticulum)

16648. PAS chr2-1 0699 M9 GPImisfoldII
   PAS_chr2-1_0699_M9_misf_G3 => PAS_chr2-1_0699_M9_misf_G4  (endoplasmic reticulum)

16649. PAS chr2-1 0699 M9 sec Ubc6p Ubc7p Hrd1p Hrd3p Der1p complex
   PAS_chr2-1_0699_M9_misf_G4 => PAS_chr2-1_0699_M9_misf_G5  (endoplasmic reticulum)

16650. PAS chr2-1 0699 M9 ERADM2 sec Ubc6p Ubc7p Doa10p complex
   PAS_chr2-1_0699_M9_misf_G4 => PAS_chr2-1_0699_M9_misf_G5  (endoplasmic reticulum)

16651. PAS chr2-1 0699 M9 cycle accumulation
   PAS_chr2-1_0699_M9_misf => PAS_chr2-1_0699_M9_misf2  (endoplasmic reticulum)

16652. PAS chr2-1 0699 M9 cycle accumulation sec acc kar2p complex
   270 ATP + 270 H2O + PAS_chr2-1_0699_M9_misf2 => 270 ADP + 270 Phosphate + 270 H+ + PAS_chr2-1_0699_M9_misfolding_acc  (endoplasmic reticulum)

16653. PAS_chr2-1_0772_Post_translation_PSTA_sec_RAC_complex
   PAS_chr2-1_0772_peptide => PAS_chr2-1_0772_translocate_1  (cytoplasm)

16654. PAS_chr2-1_0772_Post_translation_PSTA_sec_Ssa1_Ydj1_Snl1_complex
   H2O + ATP + PAS_chr2-1_0772_translocate_1 => H+ + Phosphate + ADP + PAS_chr2-1_0772_translocate_2  (cytoplasm)